One subsystem of Path2Models BMID000000142144, a genome-scale metabolic model of Mycoplasma haemofelis (strain Ohio2): 4 reactions and 2 genes.
The model assigns no subsystems; reactions are grouped by the KEGG pathway of their KEGG reaction, so a group may be only a fragment of its pathway. Arrows are two-way because the pipeline did not curate directions.

1. 2-Phospho-D-glycerate 2,3-phosphomutase, EC 5.4.2.1, 5.4.2.4
   3-phospho-D-glycerate <=> 2-phospho-D-glycerate  (intracellular)
   Genes: MHF_1592
   KEGG R01518

2. S-aminomethyldihydrolipoylprotein:(6S)-tetrahydrofolate aminomethyltransferase (ammonia-forming), EC 2.1.2.10
   NH4(+) + dihydrolipoylprotein + (6R)-5,10-methylenetetrahydrofolate <=> (6S)-5,6,7,8-tetrahydrofolate + S(8)-aminomethyldihydrolipoylprotein  (intracellular)
   Genes: MHF_0102
   KEGG R04125

3. 5,10-Methylenetetrahydrofolate:glycine hydroxymethyltransferase, EC 2.1.2.1
   (6R)-5,10-methylenetetrahydrofolate + H2O + glycine <=> L-serine + (6S)-5,6,7,8-tetrahydrofolate  (intracellular)
   Genes: MHF_0102
   KEGG R00945

4. L-Serine:glyoxylate aminotransferase, EC 2.6.1.45
   L-serine + glyoxylate <=> glycine + 3-hydroxypyruvate  (intracellular)
   Genes: MHF_0102
   KEGG R00588

Genes: MHF_1592, MHF_0102

Subsystem: Glycine, serine and threonine metabolism